# Microbial metabolism in diverse environments - Escherichia coli B C3029 (part 1 of 2)
KEGG pathway ecob01120
Organism: Escherichia coli B C3029 (Prokaryotes > Bacteria > Enterobacteria > Escherichia)
Derived from the reference map by orthology, which does not show that the pathway is active here.
Class: Pathway map

## Trans-cinnamate degradation, trans-cinnamate => acetyl-CoA (module M00545, complete in this genome)
1. trans-Cinnamate <=> cis-3-(3-Carboxyethenyl)-3,5-cyclohexadiene-1,2-diol. trans-Cinnamate + Oxygen + NADH + H+ <=> cis-3-(3-Carboxyethenyl)-3,5-cyclohexadiene-1,2-diol + NAD+ (R06783, EC 1.14.12.19). Catalysed by 3-phenylpropionate/trans-cinnamate dioxygenase ferredoxin reductase component: C3029_16800; 3-phenylpropionate/trans-cinnamate dioxygenase subunit alpha: C3029_16780; 3-phenylpropionate/trans-cinnamate dioxygenase subunit beta: C3029_16785; 3-phenylpropionate/trans-cinnamate dioxygenase ferredoxin component: C3029_16790.
2. cis-3-(3-Carboxyethenyl)-3,5-cyclohexadiene-1,2-diol <=> trans-2,3-Dihydroxycinnamate. cis-3-(3-Carboxyethenyl)-3,5-cyclohexadiene-1,2-diol + NAD+ <=> trans-2,3-Dihydroxycinnamate + NADH + H+ (R06785, EC 1.3.1.87). Catalysed by 2,3-dihydroxy-2,3-dihydrophenylpropionate dehydrogenase: C3029_16795.
3. From the substrate of step 1: trans-Cinnamate => trans-3-Hydroxycinnamate. Reaction R06781. No gene is listed for this step.
4. trans-3-Hydroxycinnamate <=> trans-2,3-Dihydroxycinnamate. trans-3-Hydroxycinnamate + Oxygen + NADH + H+ <=> trans-2,3-Dihydroxycinnamate + H2O + NAD+ (R06787, EC 1.14.13.127). Catalysed by 3-(3-hydroxy-phenyl)propionate hydroxylase: mhpA (C3029_05340).
5. trans-2,3-Dihydroxycinnamate <=> 2-Hydroxy-6-ketononatrienedioate. trans-2,3-Dihydroxycinnamate + Oxygen <=> 2-Hydroxy-6-ketononatrienedioate (R06788, EC 1.13.11.16). Catalysed by 2,3-dihydroxyphenylpropionate 1,2-dioxygenase: mhpB (C3029_05345).
6. 2-Hydroxy-6-ketononatrienedioate <=> 2-Hydroxy-2,4-pentadienoate. 2-Hydroxy-6-ketononatrienedioate + H2O <=> 2-Hydroxy-2,4-pentadienoate + Fumarate (R06789, EC 3.7.1.14). Catalysed by 2-hydroxy-6-oxonona-2,4-dienedioate hydrolase: C3029_05350.
7. 2-Hydroxy-2,4-pentadienoate <=> 4-Hydroxy-2-oxopentanoate. 2-Hydroxy-2,4-pentadienoate + H2O <=> 4-Hydroxy-2-oxopentanoate (R02601, EC 4.2.1.80). Catalysed by 2-keto-4-pentenoate hydratase: C3029_05355.
8. 4-Hydroxy-2-oxopentanoate <=> Acetaldehyde. Acetaldehyde + Pyruvate <=> 4-Hydroxy-2-oxopentanoate (R00750, EC 4.1.3.39). Catalysed by 4-hydroxy 2-oxovalerate aldolase: C3029_05365.
9. Acetaldehyde <=> Acetyl-CoA. Acetaldehyde + CoA + NAD+ <=> Acetyl-CoA + NADH + H+ (R00228, EC 1.2.1.10). Catalysed by aldehyde dehydrogenase: C3029_16335; acetaldehyde dehydrogenase / alcohol dehydrogenase: C3029_10605; acetaldehyde dehydrogenase: C3029_05360.

## Lysine degradation, bacteria, L-lysine => succinate (module M00956, complete in this genome)
1. L-Lysine <=> Cadaverine. L-Lysine <=> Cadaverine + CO2 (R00462, EC 4.1.1.18). Catalysed by lysine decarboxylase: C3029_02345, C3029_04700.
2. Cadaverine <=> 5-Aminopentanal. Cadaverine + 2-Oxoglutarate <=> 5-Aminopentanal + L-Glutamate (R12214, EC 2.6.1.82). Catalysed by putrescine aminotransferase: C3029_19370.
3. 5-Aminopentanal <=> 5-Aminopentanoate. 5-Aminopentanal + NAD+ + H2O <=> 5-Aminopentanoate + NADH + H+ (R12215, EC 1.2.1.19). Catalysed by aminobutyraldehyde dehydrogenase: C3029_11585.
4. 5-Aminopentanoate <=> 5-Oxopentanoate. 5-Aminopentanoate + 2-Oxoglutarate <=> 5-Oxopentanoate + L-Glutamate (R02274, EC 2.6.1.48). Catalysed by 4-aminobutyrate aminotransferase / (S)-3-amino-2-methylpropionate transaminase / 5-aminovalerate transaminase: C3029_17270.
5. 5-Oxopentanoate <=> Glutarate. 5-Oxopentanoate + NAD+ + H2O <=> Glutarate + NADH + H+ (R02401, EC 1.2.1.20). Catalysed by succinate-semialdehyde dehydrogenase / glutarate-semialdehyde dehydrogenase: gabD (C3029_17265).
6. Glutarate + 2-Oxoglutarate <=> (S)-2-Hydroxyglutarate + Succinate. Glutarate + 2-Oxoglutarate + Oxygen <=> (S)-2-Hydroxyglutarate + Succinate + CO2 (R12216, EC 1.14.11.64). Catalysed by glutarate dioxygenase: C3029_17255.
7. (S)-2-Hydroxyglutarate <=> 2-Oxoglutarate. (S)-2-Hydroxyglutarate + Quinone <=> 2-Oxoglutarate + Hydroquinone (R12217, EC 1.1.5.13). Catalysed by (S)-2-hydroxyglutarate dehydrogenase: C3029_17260.

## Methylcitrate cycle (module M00982, complete in this genome)
1. Oxaloacetate + Propanoyl-CoA <=> 2-Methylcitrate. 2-Methylcitrate + CoA <=> Propanoyl-CoA + Oxaloacetate + H2O (R00931, EC 2.3.3.5). Catalysed by 2-methylcitrate synthase: C3029_05260.
2. 2-Methylcitrate <=> 2-Methyl-trans-aconitate. Reaction R11263. No gene is listed for this step.
3. 2-Methyl-trans-aconitate <=> (Z)-But-2-ene-1,2,3-tricarboxylate. Reaction R11264. No gene is listed for this step.
- Alternative to steps 2-3: 2-Methylcitrate <=> (Z)-But-2-ene-1,2,3-tricarboxylate. 2-Methylcitrate <=> (Z)-But-2-ene-1,2,3-tricarboxylate + H2O (R04424, EC 4.2.1.79). Catalysed by 2-methylcitrate dehydratase: prpD (C3029_05265).
4. (Z)-But-2-ene-1,2,3-tricarboxylate <=> (2S,3R)-3-Hydroxybutane-1,2,3-tricarboxylate. (2S,3R)-3-Hydroxybutane-1,2,3-tricarboxylate <=> (Z)-But-2-ene-1,2,3-tricarboxylate + H2O (R04425, EC 4.2.1.99). Catalysed by aconitate hydratase 2 / 2-methylisocitrate dehydratase: C3029_04340; aconitate hydratase A / 2-methylisocitrate dehydratase: C3029_10815.
5. (2S,3R)-3-Hydroxybutane-1,2,3-tricarboxylate <=> Succinate. (2S,3R)-3-Hydroxybutane-1,2,3-tricarboxylate <=> Pyruvate + Succinate (R00409, EC 4.1.3.30). Catalysed by isocitrate/methylisocitrate lyase: C3029_01710; methylisocitrate lyase: prpB (C3029_05255).
6. Succinate <=> Fumarate. Quinone + Succinate <=> Hydroquinone + Fumarate (R02164, EC 1.3.5.1). Catalysed by succinate dehydrogenase flavoprotein subunit: sdhA (C3029_07255); succinate dehydrogenase iron-sulfur subunit: sdhB (C3029_07260); succinate dehydrogenase cytochrome b subunit: sdhC (C3029_07245); succinate dehydrogenase membrane anchor subunit: sdhD (C3029_07250); succinate dehydrogenase flavoprotein subunit: C3029_02470; succinate dehydrogenase iron-sulfur subunit: C3029_02465; succinate dehydrogenase subunit C: C3029_02460; succinate dehydrogenase subunit D: C3029_02455.
7. Fumarate <=> (S)-Malate. (S)-Malate <=> Fumarate + H2O (R01082, EC 4.2.1.2). Catalysed by fumarate hydratase D: C3029_12740; fumarate hydratase, class I: C3029_02285, C3029_12410; fumarate hydratase, class II: fumC (C3029_12405); fumarate hydratase E: C3029_18390.
8. (S)-Malate <=> Oxaloacetate. (S)-Malate + NAD+ <=> Oxaloacetate + NADH + H+ (R00342, EC 1.1.1.37). Catalysed by malate dehydrogenase: C3029_20165. Alternatively: (S)-Malate + Quinone <=> Oxaloacetate + Hydroquinone (R00361, EC 1.1.5.4). Catalysed by malate dehydrogenase (quinone): C3029_15240.

## Pentose phosphate pathway, non-oxidative phase, fructose-6P => ribose-5P (module M00007, complete in this genome)
1. D-Fructose 6-phosphate + D-Glyceraldehyde 3-phosphate <=> D-Erythrose 4-phosphate + D-Xylulose 5-phosphate (R01067, EC 2.2.1.1). Catalysed by transketolase: C3029_16385, C3029_18365.
2. D-Erythrose 4-phosphate + D-Fructose 6-phosphate <=> Sedoheptulose 7-phosphate + D-Glyceraldehyde 3-phosphate. Sedoheptulose 7-phosphate + D-Glyceraldehyde 3-phosphate <=> D-Erythrose 4-phosphate + D-Fructose 6-phosphate (R08575, EC 2.2.1.2). Catalysed by transaldolase: C3029_03275, C3029_16380.
3. Sedoheptulose 7-phosphate + D-Glyceraldehyde 3-phosphate <=> D-Ribose 5-phosphate + D-Xylulose 5-phosphate (R01641, EC 2.2.1.1). Catalysed by transketolase: C3029_16385, C3029_18365.
4. D-Xylulose 5-phosphate <=> D-Ribulose 5-phosphate. D-Ribulose 5-phosphate <=> D-Xylulose 5-phosphate (R01529, EC 5.1.3.1). Catalysed by ribulose-phosphate 3-epimerase: C3029_20945.
5. D-Ribulose 5-phosphate <=> D-Ribose 5-phosphate. D-Ribose 5-phosphate <=> D-Ribulose 5-phosphate (R01056, EC 5.3.1.6). Catalysed by ribose 5-phosphate isomerase A: C3029_18465; ribose 5-phosphate isomerase B: C3029_02120.

## Ascorbate degradation, ascorbate => D-xylulose-5P (module M00550, complete in this genome)
1. Ascorbate <=> L-Ascorbate 6-phosphate. Protein N(pi)-phospho-L-histidine + Ascorbate <=> Protein histidine + L-Ascorbate 6-phosphate (R07671, EC 2.7.1.194). Catalysed by ascorbate PTS system EIIA or EIIAB component: C3029_02665; ascorbate PTS system EIIB component: C3029_02660; ascorbate PTS system EIIC component: C3029_02655.
2. L-Ascorbate 6-phosphate <=> 3-Dehydro-L-gulonate 6-phosphate. L-Ascorbate 6-phosphate + H2O <=> 3-Dehydro-L-gulonate 6-phosphate (R07677, EC 3.1.1.-). Catalysed by L-ascorbate 6-phosphate lactonase: C3029_02650.
3. 3-Dehydro-L-gulonate 6-phosphate <=> L-Xylulose 5-phosphate. 3-Dehydro-L-gulonate 6-phosphate + H+ <=> L-Xylulose 5-phosphate + CO2 (R07125, EC 4.1.1.85). Catalysed by 3-dehydro-L-gulonate-6-phosphate decarboxylase: ulaD (C3029_02670), sgbH (C3029_22000).
4. L-Xylulose 5-phosphate <=> L-Ribulose 5-phosphate. L-Ribulose 5-phosphate <=> L-Xylulose 5-phosphate (R03244, EC 5.1.3.22). Catalysed by L-ribulose-5-phosphate 3-epimerase: C3029_02675, C3029_22005.
5. L-Ribulose 5-phosphate <=> D-Xylulose 5-phosphate (R05850, EC 5.1.3.4). Catalysed by L-ribulose-5-phosphate 4-epimerase: araD (C3029_02680), araD (C3029_04050), araD (C3029_22010).

## Galacturonate degradation, bacteria, galacturonate => pyruvate + glyceraldehyde-3P (module M00631, complete in this genome)
1. D-Galacturonate <=> D-Tagaturonate (R01983, EC 5.3.1.12). Catalysed by glucuronate isomerase: C3029_19470.
2. D-Tagaturonate <=> D-Altronate. D-Altronate + NAD+ <=> D-Tagaturonate + NADH + H+ (R02555, EC 1.1.1.58). Catalysed by tagaturonate reductase: C3029_11975.
3. D-Altronate <=> 2-Dehydro-3-deoxy-D-gluconate. D-Altronate <=> 2-Dehydro-3-deoxy-D-gluconate + H2O (R01540, EC 4.2.1.7). Catalysed by altronate hydrolase: C3029_19465.
4. 2-Dehydro-3-deoxy-D-gluconate <=> 2-Dehydro-3-deoxy-6-phospho-D-gluconate. ATP + 2-Dehydro-3-deoxy-D-gluconate <=> ADP + 2-Dehydro-3-deoxy-6-phospho-D-gluconate (R01541, EC 2.7.1.45). Catalysed by 2-dehydro-3-deoxygluconokinase: C3029_21680.
5. 2-Dehydro-3-deoxy-6-phospho-D-gluconate <=> Pyruvate + D-Glyceraldehyde 3-phosphate. 2-Dehydro-3-deoxy-6-phospho-D-gluconate <=> D-Glyceraldehyde 3-phosphate + Pyruvate (R05605, EC 4.1.2.14). Catalysed by 2-dehydro-3-deoxyphosphogluconate aldolase / (4S)-4-hydroxy-2-oxoglutarate aldolase: C3029_13705.

## Assimilatory sulfate reduction, sulfate => H2S (module M00176, complete in this genome)
1. Sulfate <=> Adenylyl sulfate. ATP + Sulfate <=> Diphosphate + Adenylyl sulfate (R00529, EC 2.7.7.4). Catalysed by sulfate adenylyltransferase subunit 1: cysN (C3029_17720); sulfate adenylyltransferase subunit 2: C3029_17725.
2. Adenylyl sulfate <=> 3'-Phosphoadenylyl sulfate. ATP + Adenylyl sulfate <=> ADP + 3'-Phosphoadenylyl sulfate (R00509, EC 2.7.1.25). Catalysed by adenylylsulfate kinase: C3029_17715.
3. 3'-Phosphoadenylyl sulfate <=> Sulfite. Thioredoxin + 3'-Phosphoadenylyl sulfate <=> Thioredoxin disulfide + Sulfite + Adenosine 3',5'-bisphosphate (R02021, EC 1.8.4.8). Catalysed by phosphoadenosine phosphosulfate reductase: C3029_17745.
4. Sulfite <=> Hydrogen sulfide. Hydrogen sulfide + 3 NADP+ + 3 H2O <=> Sulfite + 3 NADPH + 3 H+ (R00858, EC 1.8.1.2). Catalysed by sulfite reductase (NADPH) flavoprotein alpha-component: cysJ (C3029_17755); sulfite reductase (NADPH) hemoprotein beta-component: C3029_17750.

## Dissimilatory nitrate reduction, nitrate => ammonia (module M00530, complete in this genome)
1. Nitrate => Nitrite. Nitrite + Acceptor + H2O <=> Nitrate + Reduced acceptor (R00798, EC 1.7.99.-). Catalysed by nitrate reductase / nitrite oxidoreductase, alpha subunit: narZ (C3029_10530), narZ (C3029_11715); nitrate reductase / nitrite oxidoreductase, beta subunit: narH (C3029_10535), narH (C3029_11710); nitrate reductase gamma subunit: narI (C3029_10545), narI (C3029_11700); nitrate reductase (cytochrome): C3029_15215; nitrate reductase (cytochrome), electron transfer subunit: napB (C3029_15200). Alternatively: Nitrate + Hydroquinone <=> Nitrite + Quinone + H2O (R09497, EC 1.7.5.1). Catalysed by nitrate reductase / nitrite oxidoreductase, alpha subunit: narZ; nitrate reductase / nitrite oxidoreductase, beta subunit: narH; nitrate reductase gamma subunit: narI. Alternatively: 2 Ferrocytochrome + Nitrate <=> 2 Ferricytochrome + Nitrite + H2O (R03071, EC 1.9.6.1). Catalysed by nitrate reductase (cytochrome): C3029_15215.
2. Nitrite <=> Ammonia. Ammonia + 3 NAD+ + 2 H2O <=> Nitrite + 3 NADH + 3 H+ (R00787, EC 1.7.1.15). Catalysed by nitrite reductase (NADH) large subunit: C3029_20835; nitrite reductase (NADH) small subunit: nirD (C3029_20840). Alternatively: Ammonia + 2 H2O + 6 Ferricytochrome c <=> Nitrite + 6 Ferrocytochrome c + 6 H+ (R05712, EC 1.7.2.2). Catalysed by nitrite reductase (cytochrome c-552): nrfA (C3029_02010).

## Phosphate acetyltransferase-acetate kinase pathway, acetyl-CoA => acetate (module M00579, complete in this genome)
1. Acetyl-CoA <=> Acetyl phosphate. Acetyl-CoA + Orthophosphate <=> CoA + Acetyl phosphate (R00230, EC 2.3.1.8). Catalysed by phosphate acetyltransferase: C3029_15670.
2. Acetyl phosphate <=> Acetate. ATP + Acetate <=> ADP + Acetyl phosphate (R00315, EC 2.7.2.1). Catalysed by acetate kinase: C3029_15665.

## Reductive pentose phosphate cycle (Calvin cycle) (module M00165, partly present)
1. CO2 + D-Ribulose 1,5-bisphosphate <=> 3-Phospho-D-glycerate. Reaction R00024. No gene is listed for this step.
2. 3-Phospho-D-glycerate <=> 3-Phospho-D-glyceroyl phosphate. ATP + 3-Phospho-D-glycerate <=> ADP + 3-Phospho-D-glyceroyl phosphate (R01512, EC 2.7.2.3). Catalysed by phosphoglycerate kinase: C3029_18405.
3. 3-Phospho-D-glyceroyl phosphate <=> D-Glyceraldehyde 3-phosphate. D-Glyceraldehyde 3-phosphate + Orthophosphate + NAD+ <=> 3-Phospho-D-glyceroyl phosphate + NADH + H+ (R01061, EC 1.2.1.12). Catalysed by glyceraldehyde 3-phosphate dehydrogenase (phosphorylating): C3029_11435, C3029_13300.
4. D-Glyceraldehyde 3-phosphate <=> Glycerone phosphate (R01015, EC 5.3.1.1). Catalysed by triosephosphate isomerase (TIM): C3029_01215.
5. D-Glyceraldehyde 3-phosphate + Glycerone phosphate <=> D-Fructose 1,6-bisphosphate. D-Fructose 1,6-bisphosphate <=> Glycerone phosphate + D-Glyceraldehyde 3-phosphate (R01068, EC 4.1.2.13). Catalysed by fructose-bisphosphate aldolase, class II: C3029_18410; fructose-bisphosphate aldolase, class I: C3029_14640.
6. D-Fructose 1,6-bisphosphate <=> D-Fructose 6-phosphate. D-Fructose 1,6-bisphosphate + H2O <=> D-Fructose 6-phosphate + Orthophosphate (R00762, EC 3.1.3.11). Catalysed by fructose-1,6-bisphosphatase II: C3029_01245, C3029_18385; fructose-1,6-bisphosphatase I: C3029_02860.
7. D-Fructose 6-phosphate + D-Glyceraldehyde 3-phosphate <=> D-Erythrose 4-phosphate + D-Xylulose 5-phosphate. Reaction R01067 (C3029_16385, C3029_18365), as in step 1 of module M00007.
8. D-Erythrose 4-phosphate + Glycerone phosphate <=> Sedoheptulose 1,7-bisphosphate. Sedoheptulose 1,7-bisphosphate <=> Glycerone phosphate + D-Erythrose 4-phosphate (R01829, EC 4.1.2.13). Catalysed by fructose-bisphosphate aldolase, class II: C3029_18410; fructose-bisphosphate aldolase, class I: C3029_14640.
9. From the product of step 7: D-Erythrose 4-phosphate + D-Fructose 6-phosphate <=> Sedoheptulose 7-phosphate + D-Glyceraldehyde 3-phosphate. Reaction R08575 (C3029_03275, C3029_16380), as in step 2 of module M00007.
10. From the product of step 8: Sedoheptulose 1,7-bisphosphate <=> Sedoheptulose 7-phosphate. Reaction R01845. No gene is listed for this step.
11. Sedoheptulose 7-phosphate + D-Glyceraldehyde 3-phosphate <=> D-Ribose 5-phosphate + D-Xylulose 5-phosphate. Reaction R01641 (C3029_16385, C3029_18365), as in step 3 of module M00007.
12. D-Ribose 5-phosphate <=> D-Ribulose 5-phosphate. Reaction R01056 (C3029_18465, C3029_02120), as in step 5 of module M00007.
13. From the product of step 11: D-Xylulose 5-phosphate <=> D-Ribulose 5-phosphate. Reaction R01529 (C3029_20945), as in step 4 of module M00007.
14. D-Ribulose 5-phosphate <=> D-Ribulose 1,5-bisphosphate. ATP + D-Ribulose 5-phosphate <=> ADP + D-Ribulose 1,5-bisphosphate (R01523, EC 2.7.1.19). Catalysed by phosphoribulokinase: C3029_20780.

## Pentose phosphate pathway (Pentose phosphate cycle) (module M00004, partly present)
1. beta-D-Glucose 6-phosphate <=> D-Glucono-1,5-lactone 6-phosphate. beta-D-Glucose 6-phosphate + NADP+ <=> D-Glucono-1,5-lactone 6-phosphate + NADPH + H+ (R02736, EC 1.1.1.363, 1.1.1.49). Catalysed by glucose-6-phosphate 1-dehydrogenase: C3029_13715. Alternatively: beta-D-Glucose 6-phosphate + NAD+ <=> D-Glucono-1,5-lactone 6-phosphate + NADH + H+ (R10907, EC 1.1.1.363). Catalysed by glucose-6-phosphate 1-dehydrogenase: C3029_13715.
2. D-Glucono-1,5-lactone 6-phosphate <=> 6-Phospho-D-gluconate. Reaction R02035. No gene is listed for this step.
3. 6-Phospho-D-gluconate <=> D-Ribulose 5-phosphate. 6-Phospho-D-gluconate + NADP+ <=> D-Ribulose 5-phosphate + CO2 + NADPH + H+ (R01528, EC 1.1.1.44). Catalysed by 6-phosphogluconate dehydrogenase: C3029_14300. Alternatively: 6-Phospho-D-gluconate + NAD+ <=> D-Ribulose 5-phosphate + CO2 + NADH + H+ (R10221, EC 1.1.1.343). Catalysed by 6-phosphogluconate dehydrogenase: C3029_14300.
4. D-Ribulose 5-phosphate <=> D-Xylulose 5-phosphate. Reaction R01529 (C3029_20945), as in step 4 of module M00007.
5. From the product of step 3: D-Ribulose 5-phosphate <=> D-Ribose 5-phosphate. Reaction R01056 (C3029_18465, C3029_02120), as in step 5 of module M00007.
6. D-Ribose 5-phosphate + D-Xylulose 5-phosphate <=> Sedoheptulose 7-phosphate + D-Glyceraldehyde 3-phosphate. Reaction R01641 (C3029_16385, C3029_18365), as in step 3 of module M00007.
7. Sedoheptulose 7-phosphate + D-Glyceraldehyde 3-phosphate <=> D-Erythrose 4-phosphate + D-Fructose 6-phosphate. Reaction R08575 (C3029_03275, C3029_16380), as in step 2 of module M00007.
8. D-Erythrose 4-phosphate + D-Xylulose 5-phosphate <=> D-Fructose 6-phosphate + D-Glyceraldehyde 3-phosphate. Reaction R01067 (C3029_16385, C3029_18365), as in step 1 of module M00007.
9. D-Fructose 6-phosphate <=> alpha-D-Glucose 6-phosphate. alpha-D-Glucose 6-phosphate <=> D-Fructose 6-phosphate (R13199, EC 5.3.1.9). Catalysed by glucose-6-phosphate isomerase: pgi (C3029_01760).
10. alpha-D-Glucose 6-phosphate <=> beta-D-Glucose 6-phosphate (R02739, EC 5.1.3.15, 5.3.1.9). Catalysed by glucose-6-phosphate 1-epimerase: C3029_13305; glucose-6-phosphate isomerase: pgi.

## Reductive citrate cycle (Arnon-Buchanan cycle) (module M00173, partly present)
1. Acetyl-CoA <=> Pyruvate. 2 Reduced ferredoxin + Acetyl-CoA + CO2 + 2 H+ <=> 2 Oxidized ferredoxin + Pyruvate + CoA (R01196, EC 1.2.7.1). Catalysed by pyruvate-ferredoxin/flavodoxin oxidoreductase: C3029_11325. Alternatively: Pyruvate + CoA + Oxidized flavodoxin <=> Acetyl-CoA + CO2 + Reduced flavodoxin (R10866, EC 1.2.8.1). Catalysed by pyruvate-ferredoxin/flavodoxin oxidoreductase: C3029_11325.
2. Pyruvate <=> Phosphoenolpyruvate. ATP + Pyruvate + H2O <=> AMP + Phosphoenolpyruvate + Orthophosphate (R00199, EC 2.7.9.2). Catalysed by pyruvate, water dikinase: C3029_12885.
3. Phosphoenolpyruvate <=> Oxaloacetate. Orthophosphate + Oxaloacetate <=> H2O + Phosphoenolpyruvate + CO2 (R00345, EC 4.1.1.31). Catalysed by phosphoenolpyruvate carboxylase: C3029_01410.
4. Oxaloacetate <=> (S)-Malate. Reaction R00342 (C3029_20165), as in step 8 of module M00982.
5. (S)-Malate <=> Fumarate. Reaction R01082 (C3029_12740, C3029_02285, C3029_12410, fumC, C3029_18390), as in step 7 of module M00982.
6. Fumarate <=> Succinate. Reaction R02164 (sdhA, sdhB, sdhC, sdhD, C3029_02470, C3029_02465, C3029_02460, C3029_02455), as in step 6 of module M00982.
7. Succinate <=> Succinyl-CoA. ATP + Succinate + CoA <=> ADP + Orthophosphate + Succinyl-CoA (R00405, EC 6.2.1.5). Catalysed by succinyl-CoA synthetase alpha subunit: C3029_07285; succinyl-CoA synthetase beta subunit: sucC (C3029_07280).
8. Succinyl-CoA <=> 2-Oxoglutarate. Reaction R01197. No gene is listed for this step.
9. 2-Oxoglutarate <=> Isocitrate. Isocitrate + NADP+ <=> 2-Oxoglutarate + CO2 + NADPH + H+ (R00267, EC 1.1.1.42). Catalysed by isocitrate dehydrogenase: C3029_10150.
10. Isocitrate <=> cis-Aconitate. Isocitrate <=> cis-Aconitate + H2O (R01900, EC 4.2.1.3). Catalysed by aconitate hydratase: C3029_10815; aconitate hydratase 2 / 2-methylisocitrate dehydratase: C3029_04340.
11. cis-Aconitate <=> Citrate. Citrate <=> cis-Aconitate + H2O (R01325, EC 4.2.1.3). Catalysed by aconitate hydratase: C3029_10815; aconitate hydratase 2 / 2-methylisocitrate dehydratase: C3029_04340.
12. Citrate <=> (3S)-Citryl-CoA. Reaction R01322. No gene is listed for this step.
13. (3S)-Citryl-CoA <=> Oxaloacetate + Acetyl-CoA. Reaction R00354. No gene is listed for this step.

## Lysine degradation, bacteria, L-lysine => glutarate => succinate/acetyl-CoA (module M00957, partly present)
1. L-Lysine <=> 5-Aminopentanamide. Reaction R00449. No gene is listed for this step.
2. 5-Aminopentanamide <=> 5-Aminopentanoate. Reaction R02273. No gene is listed for this step.
3. 5-Aminopentanoate <=> 5-Oxopentanoate. Reaction R02274 (C3029_17270), as in step 4 of module M00956.
4. 5-Oxopentanoate <=> Glutarate. Reaction R02401 (gabD), as in step 5 of module M00956.
5. Glutarate + 2-Oxoglutarate <=> (S)-2-Hydroxyglutarate + Succinate. Reaction R12216 (C3029_17255), as in step 6 of module M00956.
6. (S)-2-Hydroxyglutarate <=> 2-Oxoglutarate. Reaction R12217 (C3029_17260), as in step 7 of module M00956.
7. From the product of step 4: Glutarate <=> Glutaryl-CoA. Reaction R13035. No gene is listed for this step.
8. Glutaryl-CoA <=> Crotonoyl-CoA. Reaction R02488. No gene is listed for this step.
9. Crotonoyl-CoA <=> (S)-3-Hydroxybutanoyl-CoA. (S)-3-Hydroxybutanoyl-CoA <=> Crotonoyl-CoA + H2O (R03026, EC 4.2.1.17). Catalysed by 3-hydroxyacyl-CoA dehydrogenase / enoyl-CoA hydratase / 3-hydroxybutyryl-CoA epimerase: fadJ (C3029_15885); 3-hydroxyacyl-CoA dehydrogenase / enoyl-CoA hydratase / 3-hydroxybutyryl-CoA epimerase / enoyl-CoA isomerase: fadB (C3029_00820).
10. (S)-3-Hydroxybutanoyl-CoA <=> Acetoacetyl-CoA. (S)-3-Hydroxybutanoyl-CoA + NAD+ <=> Acetoacetyl-CoA + NADH + H+ (R01975, EC 1.1.1.35). Catalysed by 3-hydroxyacyl-CoA dehydrogenase / enoyl-CoA hydratase / 3-hydroxybutyryl-CoA epimerase: fadJ; 3-hydroxyacyl-CoA dehydrogenase / enoyl-CoA hydratase / 3-hydroxybutyryl-CoA epimerase / enoyl-CoA isomerase: fadB.
11. Acetoacetyl-CoA <=> Acetyl-CoA. 2 Acetyl-CoA <=> CoA + Acetoacetyl-CoA (R00238, EC 2.3.1.16, 2.3.1.9). Catalysed by acetyl-CoA C-acetyltransferase: C3029_15305, C3029_18215; acetyl-CoA acyltransferase: fadA (C3029_00815), fadI (C3029_15890).

## Further reactions
- Acetyl-CoA <=> Malonyl-CoA. ATP + Acetyl-CoA + HCO3- <=> ADP + Orthophosphate + Malonyl-CoA (R00742, EC 6.4.1.2). Catalysed by acetyl-CoA carboxylase, biotin carboxylase subunit: C3029_20275; acetyl-CoA carboxylase carboxyl transferase subunit alpha: C3029_04695; acetyl-CoA carboxylase carboxyl transferase subunit beta: C3029_15765; acetyl-CoA carboxylase biotin carboxyl carrier protein: C3029_20270.
- 3-Hydroxypropionyl-CoA <=> Propenoyl-CoA. 3-Hydroxypropionyl-CoA <=> Propenoyl-CoA + H2O (R03045, EC 4.2.1.17). Catalysed by 3-hydroxyacyl-CoA dehydrogenase / enoyl-CoA hydratase / 3-hydroxybutyryl-CoA epimerase: fadJ; 3-hydroxyacyl-CoA dehydrogenase / enoyl-CoA hydratase / 3-hydroxybutyryl-CoA epimerase / enoyl-CoA isomerase: fadB.
- Propenoyl-CoA <=> Propanoyl-CoA. Propanoyl-CoA + NADP+ <=> Propenoyl-CoA + NADPH + H+ (R00919, EC 1.3.1.-). Catalysed by acrylyl-CoA reductase (NADPH): C3029_20250.
- (R)-Methylmalonyl-CoA <=> Succinyl-CoA (R00833, EC 5.4.99.2). Catalysed by methylmalonyl-CoA mutase: C3029_18450.
- 2-Hydroxymuconate <=> gamma-Oxalocrotonate (R03966, EC 5.3.2.6). Catalysed by 4-oxalocrotonate tautomerase: C3029_11680.
- 2-Hydroxy-5-methyl-cis,cis-muconate <=> 2-Oxo-5-methyl-cis-muconate (R05389, EC 5.3.2.6). Catalysed by 4-oxalocrotonate tautomerase: C3029_11680.
- Oxaloacetate + Acetyl-CoA <=> Citrate. Citrate + CoA <=> Acetyl-CoA + H2O + Oxaloacetate (R00351, EC 2.3.3.1, 2.3.3.5). Catalysed by citrate synthase: gltA (C3029_07235); 2-methylcitrate synthase: C3029_05260.
- Isocitrate <=> Oxalosuccinate. Isocitrate + NADP+ <=> Oxalosuccinate + NADPH + H+ (R01899, EC 1.1.1.42). Catalysed by isocitrate dehydrogenase: C3029_10150.
- Oxalosuccinate <=> 2-Oxoglutarate. Oxalosuccinate <=> 2-Oxoglutarate + CO2 (R00268, EC 1.1.1.42). Catalysed by isocitrate dehydrogenase: C3029_10150.
- 2-Oxoglutarate <=> L-Glutamate. L-Glutamate + NADP+ + H2O <=> 2-Oxoglutarate + Ammonia + NADPH + H+ (R00248, EC 1.4.1.13, 1.4.1.4). Catalysed by glutamate dehydrogenase (NADP+): C3029_13200; glutamate synthase (NADPH) large chain: gltB (C3029_20070); glutamate synthase (NADPH) small chain: C3029_20075.
- L-Lysine <=> D-Lysine (R00460, EC 5.1.1.10). Catalysed by amino-acid racemase: C3029_18180.
- 2-Oxoadipate <=> (R)-2-Hydroxyglutarate. 2-Oxoadipate + Oxygen <=> (R)-2-Hydroxyglutarate + CO2 (R13011, EC 1.13.11.93). Catalysed by 2-oxoadipate dioxygenase/decarboxylase: C3029_11470.
- (R)-2-Hydroxyglutarate <=> 2-Oxoglutarate (R13036, EC 1.1.-.-). Catalysed by (R)-2-hydroxyglutarate dehydrogenase: C3029_12800.
- Glycine <=> L-Serine. 5,10-Methylenetetrahydrofolate + Glycine + H2O <=> Tetrahydrofolate + L-Serine (R00945, EC 2.1.2.1). Catalysed by glycine hydroxymethyltransferase: C3029_16845.
- Hydroxypyruvate <=> D-Glycerate. D-Glycerate + NAD+ <=> Hydroxypyruvate + NADH + H+ (R01388, EC 1.1.1.81). Catalysed by glyoxylate/hydroxypyruvate/2-ketogluconate reductase: C3029_21845; glyoxylate/hydroxypyruvate reductase: ghrA (C3029_09605).
- D-Glycerate <=> 2-Phospho-D-glycerate. D-Glycerate + ATP <=> 2-Phospho-D-glycerate + ADP (R08572, EC 2.7.1.165). Catalysed by glycerate 2-kinase: C3029_06170, C3029_19615.
- 2-Phospho-D-glycerate <=> Phosphoenolpyruvate. 2-Phospho-D-glycerate <=> Phosphoenolpyruvate + H2O (R00658, EC 4.2.1.11). Catalysed by enolase 1/2/3: eno (C3029_17830).
- 5-Carboxy-2-pentenoyl-CoA <=> (3S)-3-Hydroxyadipyl-CoA. 5-Carboxy-2-pentenoyl-CoA + H2O <=> (3S)-3-Hydroxyadipyl-CoA (R06942, EC 4.2.1.17). Catalysed by 3-hydroxyacyl-CoA dehydrogenase / enoyl-CoA hydratase / 3-hydroxybutyryl-CoA epimerase: fadJ; 3-hydroxyacyl-CoA dehydrogenase / enoyl-CoA hydratase / 3-hydroxybutyryl-CoA epimerase / enoyl-CoA isomerase: fadB.
- (3S)-3-Hydroxyadipyl-CoA <=> 3-Oxoadipyl-CoA. (3S)-3-Hydroxyadipyl-CoA + NAD+ <=> 3-Oxoadipyl-CoA + NADH + H+ (R06941, EC 1.1.1.35). Catalysed by 3-hydroxyacyl-CoA dehydrogenase / enoyl-CoA hydratase / 3-hydroxybutyryl-CoA epimerase: fadJ; 3-hydroxyacyl-CoA dehydrogenase / enoyl-CoA hydratase / 3-hydroxybutyryl-CoA epimerase / enoyl-CoA isomerase: fadB.
- 3-Oxoadipyl-CoA <=> Succinyl-CoA. Succinyl-CoA + Acetyl-CoA <=> CoA + 3-Oxoadipyl-CoA (R00829, EC 2.3.1.16). Catalysed by acetyl-CoA acyltransferase: fadA, fadI.
- Acetate <=> Acetyl-CoA. ATP + Acetate + CoA <=> AMP + Diphosphate + Acetyl-CoA (R00235, EC 6.2.1.1). Catalysed by acetyl-CoA synthetase: C3029_02005.
- CO2 <=> Formate. CO2 + Hydrogen <=> Formate (R12754, EC 1.17.98.5). Catalysed by formate dehydrogenase (hydrogenase) / hydrogen-dependent carbon dioxide reductase: C3029_02055.
- 10-Formyltetrahydrofolate <=> 5,10-Methenyltetrahydrofolate. 5,10-Methenyltetrahydrofolate + H2O <=> 10-Formyltetrahydrofolate + H+ (R01655, EC 3.5.4.9). Catalysed by methylenetetrahydrofolate dehydrogenase (NADP+) / methenyltetrahydrofolate cyclohydrolase: C3029_06245.
- 5,10-Methenyltetrahydrofolate <=> 5,10-Methylenetetrahydrofolate. 5,10-Methylenetetrahydrofolate + NADP+ <=> 5,10-Methenyltetrahydrofolate + NADPH (R01220, EC 1.5.1.5). Catalysed by methylenetetrahydrofolate dehydrogenase (NADP+) / methenyltetrahydrofolate cyclohydrolase: C3029_06245.
- 5,10-Methylenetetrahydrofolate <=> 5-Methyltetrahydrofolate. 5-Methyltetrahydrofolate + NAD+ <=> 5,10-Methylenetetrahydrofolate + NADH + H+ (R07168, EC 1.5.1.54). Catalysed by methylenetetrahydrofolate reductase (NADH): metF (C3029_01335).
- (2R)-3-Sulfolactate <=> 3-Sulfopyruvate. (2R)-3-Sulfolactate + NAD+ <=> 3-Sulfopyruvate + NADH + H+ (R07136, EC 1.1.1.37). Catalysed by malate dehydrogenase: C3029_20165.
- D-Galactonate <=> 2-Dehydro-3-deoxy-D-galactonate. D-Galactonate <=> 2-Dehydro-3-deoxy-D-galactonate + H2O (R03033, EC 4.2.1.6). Catalysed by galactonate dehydratase: C3029_22710.
- L-Aspartate <=> 4-Phospho-L-aspartate. ATP + L-Aspartate <=> ADP + 4-Phospho-L-aspartate (R00480, EC 2.7.2.4). Catalysed by aspartate kinase: C3029_01755; bifunctional aspartokinase / homoserine dehydrogenase 1: thrA (C3029_03310); bifunctional aspartokinase / homoserine dehydrogenase 2: metL (C3029_01325).
- 4-Phospho-L-aspartate <=> L-Aspartate 4-semialdehyde. L-Aspartate 4-semialdehyde + Orthophosphate + NADP+ <=> 4-Phospho-L-aspartate + NADPH + H+ (R02291, EC 1.2.1.11). Catalysed by aspartate-semialdehyde dehydrogenase: C3029_21190.
- D-Fructose 6-phosphate <=> D-Fructose 1,6-bisphosphate. ATP + D-Fructose 6-phosphate <=> ADP + D-Fructose 1,6-bisphosphate (R00756, EC 2.7.1.11). Catalysed by 6-phosphofructokinase 1: C3029_01200; 6-phosphofructokinase 2: C3029_12995.
- 6-Phospho-D-gluconate <=> 2-Dehydro-3-deoxy-6-phospho-D-gluconate. 6-Phospho-D-gluconate <=> 2-Dehydro-3-deoxy-6-phospho-D-gluconate + H2O (R02036, EC 4.2.1.12). Catalysed by phosphogluconate dehydratase: C3029_13710.
- Oxaloacetate <=> Phosphoenolpyruvate. ATP + Oxaloacetate <=> ADP + Phosphoenolpyruvate + CO2 (R00341, EC 4.1.1.49). Catalysed by phosphoenolpyruvate carboxykinase (ATP): C3029_21035.
- (S)-Malate <=> Pyruvate + CO2. (S)-Malate + NADP+ <=> Pyruvate + CO2 + NADPH + H+ (R00216, EC 1.1.1.40). Catalysed by malate dehydrogenase (oxaloacetate-decarboxylating)(NADP+): C3029_16375.
- Acetaldehyde <=> Acetate. Acetaldehyde + NADP+ + H2O <=> Acetate + NADPH + H+ (R00711, EC 1.2.1.-). Catalysed by aldehyde dehydrogenase: C3029_22055.
- Ethylene glycol <=> Glycolaldehyde. Ethylene glycol + NAD+ <=> Glycolaldehyde + NADH + H+ (R01781, EC 1.1.1.77). Catalysed by lactaldehyde reductase: C3029_17935.
- Glycolaldehyde <=> Glycolate. Glycolaldehyde + NAD+ + H2O <=> Glycolate + NADH + H+ (R01333, EC 1.2.1.21). Catalysed by lactaldehyde dehydrogenase / glycolaldehyde dehydrogenase: C3029_11430.
- Glycolate <=> Glyoxylate. Glycolate + NADP+ <=> Glyoxylate + NADPH + H+ (R00465, EC 1.1.1.79). Catalysed by glyoxylate/hydroxypyruvate/2-ketogluconate reductase: C3029_21845; glyoxylate/hydroxypyruvate reductase: ghrA.
- Glycolate <=> Glyoxylate. Glycolate + Oxygen <=> Glyoxylate + Hydrogen peroxide (R00475, EC 1.1.3.15). Catalysed by glycolate dehydrogenase FAD-linked subunit: C3029_18850; glycolate dehydrogenase FAD-binding subunit: glcE (C3029_18845); glycolate dehydrogenase iron-sulfur subunit: glcF (C3029_18840).
- Glycolate <=> Glyoxylate. Glycolate + Acceptor <=> Glyoxylate + Reduced acceptor (R00476, EC 1.1.99.14). Catalysed by glycolate dehydrogenase FAD-linked subunit: C3029_18850; glycolate dehydrogenase FAD-binding subunit: glcE; glycolate dehydrogenase iron-sulfur subunit: glcF.
- Succinate + 2-Hydroxy-2,4-pentadienoate <=> 2-Hydroxy-6-oxonona-2,4-diene-1,9-dioate. 2-Hydroxy-2,4-pentadienoate + Succinate <=> 2-Hydroxy-6-oxonona-2,4-diene-1,9-dioate + H2O (R02603, EC 3.7.1.14). Catalysed by 2-hydroxy-6-oxonona-2,4-dienedioate hydrolase: C3029_05350.
- (S)-Malate <=> Glyoxylate. (S)-Malate + CoA <=> Acetyl-CoA + H2O + Glyoxylate (R00472, EC 2.3.3.9). Catalysed by malate synthase: C3029_01705, C3029_18830.
- Pyruvate <=> Phosphoenolpyruvate. ATP + Pyruvate <=> ADP + Phosphoenolpyruvate (R00200, EC 2.7.1.40). Catalysed by pyruvate kinase: C3029_12745, C3029_13730.
- Pyruvate <=> Acetyl-CoA. Pyruvate + CoA + NAD+ <=> Acetyl-CoA + CO2 + NADH + H+ (R00209, EC 1.2.1.104). Catalysed by pyruvate dehydrogenase E1 component: aceE (C3029_04320); dihydrolipoyl dehydrogenase: C3029_04330; pyruvate dehydrogenase E2 component (dihydrolipoyllysine-residue acetyltransferase): aceF (C3029_04325).
- Pyruvate <=> Acetyl-CoA. Acetyl-CoA + Formate <=> CoA + Pyruvate (R00212, EC 2.3.1.54). Catalysed by formate C-acetyltransferase: C3029_08925, C3029_19570.
- Succinate semialdehyde <=> Succinate. Succinate semialdehyde + NAD+ + H2O <=> Succinate + NADH + H+ (R00713, EC 1.2.1.16, 1.2.1.24). Catalysed by succinate-semialdehyde dehydrogenase / glutarate-semialdehyde dehydrogenase: gabD; succinate-semialdehyde dehydrogenase: C3029_11995.
- Succinate semialdehyde <=> Succinate. Succinate semialdehyde + NADP+ + H2O <=> Succinate + NADPH + H+ (R00714, EC 1.2.1.16, 1.2.1.79). Catalysed by succinate-semialdehyde dehydrogenase / glutarate-semialdehyde dehydrogenase: gabD; succinate-semialdehyde dehydrogenase: C3029_11995.
